Glyoxylate and dicarboxylate metabolism - Pectobacterium parmentieri WPP163
KEGG pathway pwa00630
Organism: Pectobacterium parmentieri WPP163 (Prokaryotes > Bacteria > Enterobacteria > Pectobacterium)
Genes are placed on KEGG's reference pathway by orthology. The organism may not use every step.
Class: Metabolism > Carbohydrate metabolism

[Glyoxylate cycle (module M00012, complete in this genome)]
(1) Acetyl-CoA + Oxaloacetate <=> Citrate. Citrate + CoA <=> Acetyl-CoA + H2O + Oxaloacetate (R00351, EC 2.3.3.1). Catalysed by citrate synthase: Pecwa_3105, Pecwa_4085.
(2) Citrate <=> cis-Aconitate. Citrate <=> cis-Aconitate + H2O (R01325, EC 4.2.1.3). Catalysed by aconitate hydratase 2 / 2-methylisocitrate dehydratase: Pecwa_3738; aconitate hydratase A / 2-methylisocitrate dehydratase: Pecwa_2656.
(3) cis-Aconitate <=> Isocitrate. Isocitrate <=> cis-Aconitate + H2O (R01900, EC 4.2.1.3). Catalysed by aconitate hydratase 2 / 2-methylisocitrate dehydratase: Pecwa_3738; aconitate hydratase A / 2-methylisocitrate dehydratase: Pecwa_2656.
(4) Isocitrate => Glyoxylate. Isocitrate <=> Succinate + Glyoxylate (R00479, EC 4.1.3.1). Catalysed by isocitrate/methylisocitrate lyase: Pecwa_3957.
(5) Acetyl-CoA + Glyoxylate => (S)-Malate. Reaction R00472 or R00473 then R10612. No gene is listed for this step.
(6) (S)-Malate <=> Oxaloacetate. (S)-Malate + NAD+ <=> Oxaloacetate + NADH + H+ (R00342, EC 1.1.1.37). Catalysed by malate dehydrogenase: Pecwa_0788.

[Further reactions]
Acetyl-CoA => Acetoacetyl-CoA. 2 Acetyl-CoA <=> CoA + Acetoacetyl-CoA (R00238, EC 2.3.1.9). Catalysed by acetyl-CoA C-acetyltransferase: Pecwa_3171.
2-Phosphoglycolate => Glycolate. 2-Phosphoglycolate + H2O <=> Glycolate + Orthophosphate (R01334, EC 3.1.3.18). Catalysed by phosphoglycolate phosphatase: Pecwa_2535, Pecwa_4055.
Glycine => L-Serine. 5,10-Methylenetetrahydrofolate + Glycine + H2O <=> Tetrahydrofolate + L-Serine (R00945, EC 2.1.2.1). Catalysed by glycine hydroxymethyltransferase: Pecwa_1231, Pecwa_4018.
Hydroxypyruvate => D-Glycerate. D-Glycerate + NAD+ <=> Hydroxypyruvate + NADH + H+ (R01388, EC 1.1.1.29, 1.1.1.81). Catalysed by glycerate dehydrogenase: Pecwa_1931; glyoxylate/hydroxypyruvate/2-ketogluconate reductase: Pecwa_4455.
Hydroxypyruvate => D-Glycerate. D-Glycerate + NADP+ <=> Hydroxypyruvate + NADPH + H+ (R01392, EC 1.1.1.79, 1.1.1.81). Catalysed by glyoxylate/hydroxypyruvate/2-ketogluconate reductase: Pecwa_4455.
Glycine => Ammonia. Glycine + Tetrahydrofolate + NAD+ <=> 5,10-Methylenetetrahydrofolate + Ammonia + CO2 + NADH + H+ (R01221, EC 1.4.1.27). Catalysed by glycine cleavage system P protein (glycine dehydrogenase): Pecwa_0840; dihydrolipoyl dehydrogenase: Pecwa_3752; glycine cleavage system T protein (aminomethyltransferase): Pecwa_0838; glycine cleavage system H protein: Pecwa_0839.
Glycolaldehyde <=> Glycolate. Glycolaldehyde + NAD+ + H2O <=> Glycolate + NADH + H+ (R01333, EC 1.2.1.21). Catalysed by lactaldehyde dehydrogenase / glycolaldehyde dehydrogenase: Pecwa_4414.
Glycolate <=> Glyoxylate. Glycolate + NADP+ <=> Glyoxylate + NADPH + H+ (R00465, EC 1.1.1.79). Catalysed by glyoxylate/hydroxypyruvate/2-ketogluconate reductase: Pecwa_4455.
Glycolate <=> Glyoxylate. Glycolate + NAD+ <=> Glyoxylate + NADH + H+ (R00717, EC 1.1.1.29). Catalysed by glycerate dehydrogenase: Pecwa_1931.
L-Glutamate => L-Glutamine. ATP + L-Glutamate + Ammonia <=> ADP + Orthophosphate + L-Glutamine (R00253, EC 6.3.1.2). Catalysed by glutamine synthetase: Pecwa_4503.
D-Glycerate <=> 2-Hydroxy-3-oxopropanoate. D-Glycerate + NAD+ <=> 2-Hydroxy-3-oxopropanoate + NADH + H+ (R01745, EC 1.1.1.60). Catalysed by 2-hydroxy-3-oxopropionate reductase: Pecwa_3553.
D-Glycerate <=> 2-Hydroxy-3-oxopropanoate. D-Glycerate + NADP+ <=> 2-Hydroxy-3-oxopropanoate + NADPH + H+ (R01747, EC 1.1.1.60). Catalysed by 2-hydroxy-3-oxopropionate reductase: Pecwa_3553.
D-Glycerate => 2-Phospho-D-glycerate. D-Glycerate + ATP <=> 2-Phospho-D-glycerate + ADP (R08572, EC 2.7.1.165). Catalysed by glycerate 2-kinase: Pecwa_3551, Pecwa_3623.
Acetate => Acetyl-CoA. ATP + Acetate + CoA <=> AMP + Diphosphate + Acetyl-CoA (R00235, EC 6.2.1.1). Catalysed by acetyl-CoA synthetase: Pecwa_0914.
4-Hydroxy-2-oxoglutarate <=> Pyruvate + Glyoxylate (R00470, EC 4.1.3.42). Catalysed by 2-dehydro-3-deoxyphosphogluconate aldolase / (4S)-4-hydroxy-2-oxoglutarate aldolase: Pecwa_2117.
N-Formylderivatives => Formate. N-Formyl-L-glutamate + H2O <=> Formate + L-Glutamate (R00525, EC 3.5.1.68). Catalysed by N-formylglutamate deformylase: Pecwa_4550.
N-Formylderivatives => Formate. 10-Formyltetrahydrofolate + H2O <=> Formate + Tetrahydrofolate (R00944, EC 3.5.1.10). Catalysed by formyltetrahydrofolate deformylase: Pecwa_2277.
Ethylene glycol <=> Glycolaldehyde. Ethylene glycol + NAD+ <=> Glycolaldehyde + NADH + H+ (R01781, EC 1.1.1.77). Catalysed by lactaldehyde reductase: Pecwa_0837.

[Other genes on the map]
Pecwa_3958: malate synthase

[Modules complete in this genome]
Glyoxylate cycle (M00012)
Glycine cleavage system (M00621)
